Pentose and glucuronate interconversions in Desulfovibrio piger (metagenomic species pangenome msp_0195)
Subsystem of Gut microbiome atlas model msp_0195, a genome-scale metabolic model of Desulfovibrio piger (metagenomic species pangenome msp_0195). It holds 7 reactions.
The model file names no subsystems; reactions are grouped by the subsystem or pathway that their identifiers have in BiGG, VMH, KEGG or MetaCyc, so a group may be only a fragment of its pathway.

reaction | equation | compartment | EC | gene rule | PMID
UTP:alpha-D-glucose-1-phosphate uridylyltransferase | UTP + Glucose-1-phosphate <-> PPi + UDP-glucose | cytosol | 2.7.7.9 | - | -
UDPglucose:NAD+ oxidoreductase | H2O + 2 NAD + UDP-glucose -> 2 NADH + 3 H+ + UDPglucuronate | cytosol | 1.1.1.22 | - | -
D-Altronate hydro-lyase | D-Altronate -> H2O + 2-keto-3-deoxygluconate | cytosol | 4.2.1.7 | - | -
2-Dehydro-3-deoxy-D-gluconate:NAD+ 5-oxidoreductase | NADH + H+ + 2,5-Diketo-3-deoxy-D-gluconate -> NAD + 2-keto-3-deoxygluconate | cytosol | 1.1.1.125, 1.1.1.127 | - | -
L-ribulose-5-phosphate 4-epimerase | L-ribulose-5-phosphate <-> D-Xylulose5-phosphate | cytosol | 5.1.3.4 | - | -
beta-D-Glucuronoside glucuronosohydrolase | H2O + Glucuronide -> Alcohol + Glucuronate | cytosol | 3.2.1.31 | - | -
D-Glucuronate ketol-isomerase | Glucuronate <-> D-Fructuronate | cytosol | 5.3.1.12 | - | -